Pathway: Metabolic pathways - Alcaligenes aquatilis (part 6 of 8)
KEGG pathway aaqu01100
Organism: Alcaligenes aquatilis (Prokaryotes > Bacteria > Betaproteobacteria > Alcaligenes)
Projected from a reference pathway through KEGG orthologs, so not all of it need apply to this organism.
Only part of this genome's gene assignments is listed here.

Further reactions:
- Dihydrolipoylprotein <=> Lipoylprotein. Dihydrolipoylprotein + NAD+ <=> Lipoylprotein + NADH + H+ (R03815, EC 1.8.1.4). Catalysed by dihydrolipoyl dehydrogenase: lpdA, D3M96_11195.
- UDP-alpha-D-galactose <=> UDP-glucose. UDP-glucose <=> UDP-alpha-D-galactose (R00291, EC 5.1.3.2). Catalysed by UDP-glucose 4-epimerase: galE (D3M96_17635).
- 1-Acyl-sn-glycerol 3-phosphate <=> Phosphatidate. Phosphatidate + CoA <=> 1-Acyl-sn-glycerol 3-phosphate + Acyl-CoA (R02241, EC 2.3.1.51). Catalysed by 1-acyl-sn-glycerol-3-phosphate acyltransferase: D3M96_04875, D3M96_16835.
- 2,5-Dioxopentanoate <=> 2-Oxoglutarate. 2,5-Dioxopentanoate + NADP+ + H2O <=> 2-Oxoglutarate + NADPH + H+ (R00264, EC 1.2.1.3). Catalysed by aldehyde dehydrogenase (NAD+): D3M96_04455.
- (S)-1-Pyrroline-5-carboxylate <=> L-Proline. L-Proline + NAD+ <=> (S)-1-Pyrroline-5-carboxylate + NADH + H+ (R01248, EC 1.5.1.2). Catalysed by pyrroline-5-carboxylate reductase: D3M96_10620.
- Prephenate <=> 3-(4-Hydroxyphenyl)pyruvate. Prephenate + NAD+ <=> 3-(4-Hydroxyphenyl)pyruvate + CO2 + NADH + H+ (R01728, EC 1.3.1.12). Catalysed by prephenate dehydrogenase: D3M96_12830.
- Prephenate <=> L-Arogenate. Oxaloacetate + L-Arogenate <=> L-Aspartate + Prephenate (R01731, EC 2.6.1.57). Catalysed by aromatic-amino-acid transaminase: D3M96_08960, D3M96_19035.
- Siroheme <=> 12,18-Didecarboxysiroheme. Siroheme <=> 12,18-Didecarboxysiroheme + 2 CO2 (R12000, EC 4.1.1.111). Catalysed by siroheme decarboxylase: D3M96_12070, D3M96_12075, D3M96_12080.
- L-Arogenate <=> L-Phenylalanine. L-Arogenate <=> L-Phenylalanine + H2O + CO2 (R00691, EC 4.2.1.51). Catalysed by chorismate mutase / prephenate dehydratase: D3M96_12835.
- Benzene <=> Phenol. Benzene + Oxygen + NADH + H+ <=> Phenol + NAD+ + H2O (R10042, EC 1.14.13.244). Catalysed by phenol/toluene 2-monooxygenase (NADH) P3/A3: D3M96_09750; phenol/toluene 2-monooxygenase (NADH) P1/A1: D3M96_09740; phenol/toluene 2-monooxygenase (NADH) P2/A2: D3M96_09745; phenol/toluene 2-monooxygenase (NADH) P4/A4: D3M96_09755; phenol/toluene 2-monooxygenase (NADH) P5/A5: D3M96_09760.
- Phenol <=> Catechol. Phenol + Oxygen + NADH + H+ <=> Catechol + NAD+ + H2O (R10043, EC 1.14.13.244). Catalysed by phenol/toluene 2-monooxygenase (NADH) P3/A3: D3M96_09750; phenol/toluene 2-monooxygenase (NADH) P1/A1: D3M96_09740; phenol/toluene 2-monooxygenase (NADH) P2/A2: D3M96_09745; phenol/toluene 2-monooxygenase (NADH) P4/A4: D3M96_09755; phenol/toluene 2-monooxygenase (NADH) P5/A5: D3M96_09760.
- D-Glucose 1-phosphate <=> D-Glucose 6-phosphate (R08639, EC 5.4.2.2). Catalysed by phosphomannomutase / phosphoglucomutase: D3M96_03760.
- D-Arginine <=> 5-Guanidino-2-oxopentanoate. D-Arginine + Acceptor + H2O <=> 5-Guanidino-2-oxopentanoate + Ammonia + Reduced acceptor (R11018, EC 1.4.99.6). Catalysed by D-arginine dehydrogenase: D3M96_10230.
- Thiosulfate <=> Tetrathionate. 2 Thiosulfate + 2 Ferricytochrome c <=> Tetrathionate + 2 Ferrocytochrome c (R00029, EC 1.8.2.2). Catalysed by thiosulfate dehydrogenase: D3M96_08120.
- UDP-N-acetyl-alpha-D-glucosamine <=> UDP-N-acetyl-D-mannosamine (R00420, EC 5.1.3.14). Catalysed by UDP-N-acetylglucosamine 2-epimerase (non-hydrolysing): D3M96_18180.
- Hexadecanoic acid <=> Palmitoyl-CoA. ATP + Hexadecanoic acid + CoA <=> AMP + Palmitoyl-CoA + Diphosphate (R01280, EC 6.2.1.3). Catalysed by long-chain-fatty-acid---CoA ligase: D3M96_00950, D3M96_04775, D3M96_19430.
- Ubiquinone + NADH + H+ => Ubiquinol + NAD+. Ubiquinone + NADH + H+ + 4 H+ <=> Ubiquinol + NAD+ + 4 H+ (R11945, EC 7.1.1.2). Catalysed by NADH-quinone oxidoreductase subunit A: D3M96_14060; NADH-quinone oxidoreductase subunit B: D3M96_14055; NADH-quinone oxidoreductase subunit C: D3M96_14050; NADH-quinone oxidoreductase subunit D: D3M96_14045; NADH-quinone oxidoreductase subunit E: nuoE (D3M96_14040); NADH-quinone oxidoreductase subunit F: nuoF (D3M96_14035); NADH-quinone oxidoreductase subunit G: D3M96_14030; NADH-quinone oxidoreductase subunit H: nuoH (D3M96_14025); NADH-quinone oxidoreductase subunit I: nuoI (D3M96_14020); NADH-quinone oxidoreductase subunit J: D3M96_14015; NADH-quinone oxidoreductase subunit K: nuoK (D3M96_14010); NADH-quinone oxidoreductase subunit L: D3M96_14005; NADH-quinone oxidoreductase subunit M: D3M96_14000; NADH-quinone oxidoreductase subunit N: nuoN (D3M96_13995).
- D-Ribose 5-phosphate <=> 5-Phospho-alpha-D-ribose 1-diphosphate. ATP + D-Ribose 5-phosphate <=> AMP + 5-Phospho-alpha-D-ribose 1-diphosphate (R01049, EC 2.7.6.1). Catalysed by ribose-phosphate pyrophosphokinase: D3M96_03825.
- Thiosulfate <=> Sulfate. Thiosulfate + 5 H2O + 8 Ferricytochrome c <=> 2 Sulfate + 8 Ferrocytochrome c + 10 H+ (R10151). Catalysed by sulfur-oxidizing protein SoxZ: soxZ (D3M96_08075).
- Anthranilate <=> Catechol. Anthranilate + Oxygen + NADH + H+ <=> Catechol + Ammonia + CO2 + NAD+ (R00823, EC 1.14.12.1). Catalysed by anthranilate 1,2-dioxygenase large subunit: D3M96_16055; anthranilate 1,2-dioxygenase small subunit: D3M96_16060.
- Anthranilate <=> Catechol. Anthranilate + Oxygen + NADPH + H+ <=> Catechol + Ammonia + CO2 + NADP+ (R00825, EC 1.14.12.1). Catalysed by anthranilate 1,2-dioxygenase large subunit: D3M96_16055; anthranilate 1,2-dioxygenase small subunit: D3M96_16060.
- Hydrogen sulfide <=> Sulfur. Hydrogen sulfide + 2 Ferricytochrome c <=> Sulfur + 2 Ferrocytochrome c + 2 H+ (R09499, EC 1.8.2.3). Catalysed by sulfide dehydrogenase [flavocytochrome c] flavoprotein chain: D3M96_08065; cytochrome subunit of sulfide dehydrogenase: D3M96_08070.
- 2-Oxoadipate <=> Glutaryl-CoA. 2-Oxoadipate + CoA + NAD+ <=> Glutaryl-CoA + CO2 + NADH + H+ (R01933, EC 1.2.1.-). Catalysed by dihydrolipoyl dehydrogenase: lpdA, D3M96_11195; 2-oxoglutarate dehydrogenase E2 component (dihydrolipoamide succinyltransferase): D3M96_06505.
- Malonyl-[acyl-carrier protein] + Hexadecanoyl-[acp] <=> 3-Oxostearoyl-[acp]. Hexadecanoyl-[acp] + Malonyl-[acyl-carrier protein] <=> 3-Oxostearoyl-[acp] + Acyl-carrier protein + CO2 (R07762, EC 2.3.1.179). Catalysed by 3-oxoacyl-[acyl-carrier-protein] synthase II: fabF.
- 3-Oxostearoyl-[acp] <=> (3R)-3-Hydroxyoctadecanoyl-[acyl-carrier protein]. 3-Oxostearoyl-[acp] + NADPH + H+ <=> (3R)-3-Hydroxyoctadecanoyl-[acyl-carrier protein] + NADP+ (R07763, EC 1.1.1.100). Catalysed by 3-oxoacyl-[acyl-carrier protein] reductase: D3M96_00310, D3M96_01830, D3M96_04460, D3M96_06840, D3M96_08280, D3M96_10355, fabG.
- (3R)-3-Hydroxyoctadecanoyl-[acyl-carrier protein] <=> (2E)-Octadecenoyl-[acp]. (3R)-3-Hydroxyoctadecanoyl-[acyl-carrier protein] <=> (2E)-Octadecenoyl-[acp] + H2O (R07764, EC 2.3.1.-, 4.2.1.-). Catalysed by 3-hydroxyacyl-[acyl-carrier-protein] dehydratase: fabZ.
- (2E)-Octadecenoyl-[acp] <=> Octadecanoyl-[acyl-carrier protein]. (2E)-Octadecenoyl-[acp] + NADH + H+ <=> Octadecanoyl-[acyl-carrier protein] + NAD+ (R07765, EC 1.3.1.9). Catalysed by enoyl-[acyl-carrier protein] reductase I: fabI; enoyl-[acyl-carrier protein] reductase II: D3M96_09260.
- Retinol <=> Retinal. Retinol + NAD+ <=> Retinal + NADH + H+ (R02124, EC 1.1.1.1). Catalysed by S-(hydroxymethyl)glutathione dehydrogenase / alcohol dehydrogenase: D3M96_18890.
- CoA <=> Acyl-carrier protein. CoA + Apo-[acyl-carrier protein] <=> Adenosine 3',5'-bisphosphate + Acyl-carrier protein (R01625, EC 2.7.8.7, 2.7.8.-). Catalysed by holo-[acyl-carrier protein] synthase: D3M96_12665; 4'-phosphopantetheinyl transferase: D3M96_01315.
- Acetoacetyl-CoA <=> Acetoacetate. Succinyl-CoA + Acetoacetate <=> Succinate + Acetoacetyl-CoA (R00410, EC 2.8.3.5). Catalysed by 3-oxoacid CoA-transferase subunit A: D3M96_13565; 3-oxoacid CoA-transferase subunit B: D3M96_13560.
- Acetoacetyl-CoA <=> (S)-3-Hydroxybutanoyl-CoA. (S)-3-Hydroxybutanoyl-CoA + NADP+ <=> Acetoacetyl-CoA + NADPH + H+ (R01976, EC 1.1.1.157). Catalysed by 3-hydroxybutyryl-CoA dehydrogenase: D3M96_01370, D3M96_01650.
- (S)-3-Hydroxybutanoyl-CoA <=> (R)-3-Hydroxybutanoyl-CoA (R03276, EC 5.1.2.3). Catalysed by 3-hydroxyacyl-CoA dehydrogenase / enoyl-CoA hydratase / 3-hydroxybutyryl-CoA epimerase: D3M96_19410.
- (R)-3-Hydroxybutanoyl-CoA <=> Poly-beta-hydroxybutyrate. n (R)-3-Hydroxybutanoyl-CoA <=> Poly-beta-hydroxybutyrate + n CoA (R04254, EC 2.3.1.304). Catalysed by poly[(R)-3-hydroxyalkanoate] polymerase subunit PhaC: phaC (D3M96_06595), D3M96_14915.
- Poly-beta-hydroxybutyrate <=> (R)-3-((R)-3-Hydroxybutanoyloxy)butanoate. Poly-beta-hydroxybutyrate + H2O <=> Poly[(R)-3-hydroxybutanoate]x + (R)-3-((R)-3-Hydroxybutanoyloxy)butanoate (R05118, EC 3.1.1.75). Catalysed by poly(3-hydroxybutyrate) depolymerase: phaZ (D3M96_13860).
- 3-Oxopropanoate <=> beta-Alanine. L-Alanine + 3-Oxopropanoate <=> Pyruvate + beta-Alanine (R00907, EC 2.6.1.18). Catalysed by beta-alanine--pyruvate transaminase: D3M96_15060.
- Propanoyl-CoA <=> Propanoyl phosphate. Propanoyl-CoA + Orthophosphate <=> Propanoyl phosphate + CoA (R00921, EC 2.3.1.8). Catalysed by phosphate acetyltransferase: pta, D3M96_15715.
- Propanoyl-CoA <=> 2-Methylacetoacetyl-CoA. Propanoyl-CoA + Acetyl-CoA <=> CoA + 2-Methylacetoacetyl-CoA (R00927, EC 2.3.1.16). Catalysed by acetyl-CoA acyltransferase: D3M96_18325.
- Fumarate <=> L-Aspartate. L-Aspartate <=> Fumarate + Ammonia (R00490, EC 4.3.1.1). Catalysed by aspartate ammonia-lyase: D3M96_10380, aspA (D3M96_15180).
- L-Glutamate <=> L-Glutamine. L-Glutamine + H2O <=> L-Glutamate + Ammonia (R00256, EC 6.3.5.5). Catalysed by carbamoyl-phosphate synthase large subunit: D3M96_05200; carbamoyl-phosphate synthase small subunit: D3M96_05195.
- L-Glutamate <=> D-Glutamate (R00260, EC 5.1.1.3). Catalysed by glutamate racemase: murI (D3M96_15065).
- 2-Oxoglutarate <=> L-Glutamate. 2 L-Glutamate + NADP+ <=> L-Glutamine + 2-Oxoglutarate + NADPH + H+ (R00114, EC 1.4.1.13). Catalysed by glutamate synthase (NADPH) large chain: D3M96_01630; glutamate synthase (NADPH) small chain: D3M96_01625.
- L-Glutamate <=> (S)-1-Pyrroline-5-carboxylate. (S)-1-Pyrroline-5-carboxylate + NAD+ + 2 H2O <=> L-Glutamate + NADH + H+ (R00707, EC 1.2.1.88). Catalysed by RHH-type transcriptional regulator, proline utilization regulon repressor / proline dehydrogenase / delta 1-pyrroline-5-carboxylate dehydrogenase: D3M96_08700, D3M96_14730.
- 2-Oxoglutarate <=> L-Glutamate. L-Glutamate + NAD+ + H2O <=> 2-Oxoglutarate + Ammonia + NADH + H+ (R00243, EC 1.4.1.3). Catalysed by glutamate dehydrogenase (NAD(P)+): D3M96_00930.
- Glyoxylate <=> 2-Hydroxy-3-oxopropanoate. 2 Glyoxylate <=> 2-Hydroxy-3-oxopropanoate + CO2 (R00013, EC 4.1.1.47). Catalysed by tartronate-semialdehyde synthase: gcl (D3M96_03680).
- Glyoxylate <=> Glycolate. Glycolate + NADP+ <=> Glyoxylate + NADPH + H+ (R00465, EC 1.1.1.79). Catalysed by glyoxylate/hydroxypyruvate reductase: D3M96_13325.
- (4R)-4-Hydroxy-2-oxoglutarate <=> L-erythro-4-Hydroxyglutamate. L-erythro-4-Hydroxyglutamate + 2-Oxoglutarate <=> (4R)-4-Hydroxy-2-oxoglutarate + L-Glutamate (R05052, EC 2.6.1.1). Catalysed by aspartate aminotransferase: D3M96_00175.
- L-erythro-4-Hydroxyglutamate <=> L-1-Pyrroline-3-hydroxy-5-carboxylate. L-1-Pyrroline-3-hydroxy-5-carboxylate + NAD+ + 2 H2O <=> L-erythro-4-Hydroxyglutamate + NADH + H+ (R04444, EC 1.2.1.88). Catalysed by RHH-type transcriptional regulator, proline utilization regulon repressor / proline dehydrogenase / delta 1-pyrroline-5-carboxylate dehydrogenase: D3M96_08700, D3M96_14730.
- L-erythro-4-Hydroxyglutamate <=> L-1-Pyrroline-3-hydroxy-5-carboxylate. L-1-Pyrroline-3-hydroxy-5-carboxylate + NADP+ + 2 H2O <=> L-erythro-4-Hydroxyglutamate + NADPH + H+ (R04445, EC 1.2.1.88). Catalysed by RHH-type transcriptional regulator, proline utilization regulon repressor / proline dehydrogenase / delta 1-pyrroline-5-carboxylate dehydrogenase: D3M96_08700, D3M96_14730.
- L-erythro-4-Hydroxyglutamate <=> L-4-Hydroxyglutamate semialdehyde. L-erythro-4-Hydroxyglutamate + NADH + H+ <=> L-4-Hydroxyglutamate semialdehyde + NAD+ + H2O (R05051, EC 1.2.1.88). Catalysed by RHH-type transcriptional regulator, proline utilization regulon repressor / proline dehydrogenase / delta 1-pyrroline-5-carboxylate dehydrogenase: D3M96_08700, D3M96_14730.
- (4R)-4-Hydroxy-2-oxoglutarate <=> L-erythro-4-Hydroxyglutamate. D-Aspartate + (4R)-4-Hydroxy-2-oxoglutarate <=> Oxaloacetate + L-erythro-4-Hydroxyglutamate (R05053, EC 2.6.1.21). Catalysed by D-alanine transaminase: D3M96_01095.
- Glyoxylate <=> Glycolate. Glycolate + Acceptor <=> Glyoxylate + Reduced acceptor (R00476, EC 1.1.99.14). Catalysed by glycolate dehydrogenase FAD-linked subunit: glcD; glycolate dehydrogenase FAD-binding subunit: glcE; glycolate dehydrogenase iron-sulfur subunit: D3M96_07045.
- Pyridoxine <=> Pyridoxine phosphate. ATP + Pyridoxine <=> ADP + Pyridoxine phosphate (R01909, EC 2.7.1.35). Catalysed by pyridoxine kinase: D3M96_14970.
- Hydroxypyruvate <=> 2-Hydroxy-3-oxopropanoate (R01394, EC 5.3.1.22). Catalysed by hydroxypyruvate isomerase: hyi (D3M96_03675).
- Ammonia <=> Hydroxylamine. Ammonia + NAD+ + H2O <=> Hydroxylamine + NADH + H+ (R00143, EC 1.7.99.1). Catalysed by nitrite reductase (NO-forming) / hydroxylamine reductase: D3M96_12100.
- Carbamoyl phosphate + Oxamate <=> Oxalureate. Carbamoyl phosphate + Oxamate <=> Orthophosphate + Oxalureate (R02937, EC 2.1.3.5). Catalysed by oxamate carbamoyltransferase: D3M96_07710.
- alpha-Aminopropiononitrile <=> Alanine. alpha-Aminopropiononitrile + 2 H2O <=> Alanine + Ammonia (R03542, EC 3.5.5.1). Catalysed by nitrilase: D3M96_00270, D3M96_18000.
- gamma-Amino-gamma-cyanobutanoate <=> Glutamate. gamma-Amino-gamma-cyanobutanoate + 2 H2O <=> Glutamate + Ammonia (R01887, EC 3.5.5.1). Catalysed by nitrilase: D3M96_00270, D3M96_18000.
- Pyruvate <=> (S)-Lactate. (S)-Lactate + 2 Ferricytochrome c <=> Pyruvate + 2 Ferrocytochrome c + 2 H+ (R00196, EC 1.1.2.3). Catalysed by L-lactate dehydrogenase (cytochrome): D3M96_02225, D3M96_06280.
- Acetate <=> Acetyl-CoA. ATP + Acetate + CoA <=> ADP + Acetyl-CoA + Orthophosphate (R00229, EC 6.2.1.13). Catalysed by acetate---CoA ligase (ADP-forming): D3M96_17085.
- Acetate <=> Acetyl adenylate. ATP + Acetate <=> Diphosphate + Acetyl adenylate (R00316, EC 6.2.1.1). Catalysed by acetyl-CoA synthetase: D3M96_05300, acs.
- Acetyl adenylate <=> Acetyl-CoA. Acetyl adenylate + CoA <=> AMP + Acetyl-CoA (R00236, EC 6.2.1.1). Catalysed by acetyl-CoA synthetase: D3M96_05300, acs.
- Acetaldehyde <=> Acetate. Acetaldehyde + NAD+ + H2O <=> Acetate + NADH + H+ (R00710, EC 1.2.1.3). Catalysed by aldehyde dehydrogenase (NAD+): D3M96_04455.
- Acetaldehyde <=> Acetate. Acetaldehyde + NADP+ + H2O <=> Acetate + NADPH + H+ (R00711, EC 1.2.1.-). Catalysed by aldehyde dehydrogenase: D3M96_06365.
- Acetaldehyde <=> Phosphonoacetaldehyde. Phosphonoacetaldehyde + H2O <=> Acetaldehyde + Orthophosphate (R00747, EC 3.11.1.1). Catalysed by phosphonoacetaldehyde hydrolase: D3M96_12215, D3M96_18695.
- Phosphonoacetate <=> Acetate. Phosphonoacetate + H2O <=> Acetate + Orthophosphate (R00318, EC 3.11.1.2). Catalysed by phosphonoacetate hydrolase: phnA (D3M96_18740).
- Pyruvate <=> (R)-Lactate. (R)-Lactate + 2 Ferricytochrome c <=> Pyruvate + 2 Ferrocytochrome c + 2 H+ (R00197, EC 1.1.2.4). Catalysed by D-lactate dehydrogenase (cytochrome): D3M96_13155.
- Acetyl phosphate <=> Acetate. Acetyl phosphate + H2O <=> Acetate + Orthophosphate (R00317, EC 3.6.1.7). Catalysed by acylphosphatase: D3M96_00880.
- Pyruvate <=> Acetyl-CoA. Pyruvate + CoA + NAD+ <=> Acetyl-CoA + CO2 + NADH + H+ (R00209, EC 1.2.1.104). Catalysed by pyruvate dehydrogenase E1 component: aceE (D3M96_11150); dihydrolipoyl dehydrogenase: lpdA, D3M96_11195; pyruvate dehydrogenase E2 component (dihydrolipoyllysine-residue acetyltransferase): aceF (D3M96_11145).
- Pyruvate <=> (R)-Lactate. (R)-Lactate + NAD+ <=> Pyruvate + NADH + H+ (R00704, EC 1.1.1.28). Catalysed by D-lactate dehydrogenase (quinone): D3M96_02220.
- Pyruvate <=> L-Cysteine. L-Cysteine + H2O <=> Hydrogen sulfide + Pyruvate + Ammonia (R00782, EC 4.4.1.13). Catalysed by cysteine-S-conjugate beta-lyase: metC.
- L-Cystine <=> Thiocysteine. L-Cystine + H2O <=> Pyruvate + Ammonia + Thiocysteine (R02408, EC 4.4.1.13). Catalysed by cysteine-S-conjugate beta-lyase: metC.
- L-Cysteate <=> 3-Sulfopyruvate. L-Cysteate + 2-Oxoglutarate <=> 3-Sulfopyruvate + L-Glutamate (R02433, EC 2.6.1.1). Catalysed by aspartate aminotransferase: D3M96_00175.
- Pyruvate <=> D-Alanine. D-Alanine + 2-Oxoglutarate <=> Pyruvate + D-Glutamate (R01148, EC 2.6.1.21). Catalysed by D-alanine transaminase: D3M96_01095.
- D-Alanine <=> D-Alanyl-D-alanine. ATP + 2 D-Alanine <=> ADP + Orthophosphate + D-Alanyl-D-alanine (R01150, EC 6.3.2.4). Catalysed by D-alanine-D-alanine ligase: D3M96_04715.
- Pyruvate <=> D-Alanine. D-Amino acid + Pyruvate <=> 2-Oxo acid + D-Alanine (R01344, EC 2.6.1.21). Catalysed by D-alanine transaminase: D3M96_01095.
- Pyruvate <=> Mercaptopyruvate. Mercaptopyruvate + Thioredoxin <=> Hydrogen sulfide + Pyruvate + Thioredoxin disulfide (R03105, EC 2.8.1.2). Catalysed by thiosulfate/3-mercaptopyruvate sulfurtransferase: D3M96_06720, D3M96_15430.
- 3-Sulfinylpyruvate <=> 3-Sulfino-L-alanine. 3-Sulfino-L-alanine + 2-Oxoglutarate <=> 3-Sulfinylpyruvate + L-Glutamate (R02619, EC 2.6.1.1). Catalysed by aspartate aminotransferase: D3M96_00175.
- L-Cysteine + [Enzyme]-cysteine <=> [Enzyme]-S-sulfanylcysteine. [Enzyme]-cysteine + L-Cysteine <=> [Enzyme]-S-sulfanylcysteine + L-Alanine (R07460, EC 2.8.1.7). Catalysed by cysteine desulfurase: D3M96_08980.
- 3-Sulfino-L-alanine <=> Hypotaurine. 3-Sulfino-L-alanine <=> Hypotaurine + CO2 (R02466, EC 4.1.1.15). Catalysed by glutamate decarboxylase: D3M96_12135.
- Taurine <=> L-Cysteate. L-Cysteate <=> Taurine + CO2 (R01682, EC 4.1.1.15). Catalysed by glutamate decarboxylase: D3M96_12135.
- Sulfoacetaldehyde <=> Acetyl phosphate. Sulfoacetaldehyde + Orthophosphate <=> Acetyl phosphate + Sulfite (R05651, EC 2.3.3.15). Catalysed by sulfoacetaldehyde acetyltransferase: xsc (D3M96_11510).
- Pyruvate <=> (R)-Lactate. (R)-Lactate + Quinone <=> Pyruvate + Hydroquinone (R11591, EC 1.1.5.12). Catalysed by D-lactate dehydrogenase (quinone): D3M96_02220.
- Mercaptopyruvate <=> L-Cysteine. L-Cysteine + 2-Oxoglutarate <=> Mercaptopyruvate + Glutamate (R00896, EC 2.6.1.1). Catalysed by aspartate aminotransferase: D3M96_00175.
- Phosphoenolpyruvate <=> Pyruvate. Nucleoside triphosphate + Pyruvate <=> NDP + Phosphoenolpyruvate (R02320, EC 2.7.1.40). Catalysed by pyruvate kinase: pyk.
- Oxaloacetate <=> L-Aspartate. L-Aspartate + H2O + Oxygen <=> Oxaloacetate + Ammonia + Hydrogen peroxide (R00357, EC 1.4.3.16). Catalysed by L-aspartate oxidase: nadB.
- Glyoxylate <=> Glycolate. Glycolate + NAD+ <=> Glyoxylate + NADH + H+ (R00717, EC 1.1.1.29). Catalysed by glycerate dehydrogenase: D3M96_10665.
- 2-Oxoglutarate <=> Succinyl-CoA. 2-Oxoglutarate + CoA + NAD+ <=> Succinyl-CoA + CO2 + NADH + H+ (R08549, EC 1.2.1.105). Catalysed by 2-oxoglutarate dehydrogenase E1 component: D3M96_06500; dihydrolipoyl dehydrogenase: lpdA, D3M96_11195; 2-oxoglutarate dehydrogenase E2 component (dihydrolipoamide succinyltransferase): D3M96_06505.
- 5'-Methylthioadenosine <=> 5'-S-Methyl-5'-thioinosine. 5'-Methylthioadenosine + H2O <=> 5'-S-Methyl-5'-thioinosine + Ammonia (R09660, EC 3.5.4.31). Catalysed by 5-methylthioadenosine/S-adenosylhomocysteine deaminase: D3M96_01500, D3M96_09830.
- Succinate semialdehyde <=> 2,4-Dihydroxyhept-2-enedioate. Succinate semialdehyde + Pyruvate <=> 2,4-Dihydroxyhept-2-enedioate (R01647, EC 4.1.2.52). Catalysed by 4-hydroxy-2-oxoheptanedioate aldolase: hpaI (D3M96_17655).
- 2-Hydroxy-2,4-pentadienoate <=> 2-Hydroxy-6-oxonona-2,4-diene-1,9-dioate. 2-Hydroxy-2,4-pentadienoate + Succinate <=> 2-Hydroxy-6-oxonona-2,4-diene-1,9-dioate + H2O (R02603, EC 3.7.1.14). Catalysed by 2-hydroxy-6-oxonona-2,4-dienedioate hydrolase: D3M96_14805.
- 2-Hydroxy-6-oxoocta-2,4,7-trienoate <=> 3-Vinylcatechol. 3-Vinylcatechol + Oxygen <=> 2-Hydroxy-6-oxoocta-2,4,7-trienoate (R05404, EC 1.13.11.2). Catalysed by catechol 2,3-dioxygenase: D3M96_10490.
- 2-Methylpropanoyl-CoA <=> 2-Methylprop-2-enoyl-CoA. 2-Methylpropanoyl-CoA + Acceptor <=> 2-Methylprop-2-enoyl-CoA + Reduced acceptor (R02661, EC 1.3.8.7). Catalysed by acyl-CoA dehydrogenase: D3M96_02000, D3M96_09385.
- 2-Methylprop-2-enoyl-CoA <=> (S)-3-Hydroxyisobutyryl-CoA. 2-Methylprop-2-enoyl-CoA + H2O <=> (S)-3-Hydroxyisobutyryl-CoA (R04224, EC 4.2.1.17). Catalysed by enoyl-CoA hydratase: D3M96_17810; 3-hydroxyacyl-CoA dehydrogenase / enoyl-CoA hydratase / 3-hydroxybutyryl-CoA epimerase: D3M96_19410.
- (S)-3-Hydroxyisobutyrate <=> (S)-Methylmalonate semialdehyde. (S)-3-Hydroxyisobutyrate + NAD+ <=> (S)-Methylmalonate semialdehyde + NADH + H+ (R05066, EC 1.1.1.31). Catalysed by 3-hydroxyisobutyrate dehydrogenase: mmsB (D3M96_10960).
- (S)-Methylmalonate semialdehyde <=> Propanoyl-CoA. (S)-Methylmalonate semialdehyde + CoA + NAD+ <=> Propanoyl-CoA + CO2 + NADH + H+ (R00935, EC 1.2.1.27). Catalysed by malonate-semialdehyde dehydrogenase (acetylating) / methylmalonate-semialdehyde dehydrogenase: mmsA.
- (S)-Methylmalonate semialdehyde <=> Methylmalonate. (S)-Methylmalonate semialdehyde + NAD+ + H2O <=> Methylmalonate + NADH + H+ (R03869, EC 1.2.1.3). Catalysed by aldehyde dehydrogenase (NAD+): D3M96_04455.
- (S)-Methylmalonate semialdehyde <=> L-3-Aminoisobutanoate. L-Alanine + (S)-Methylmalonate semialdehyde <=> Pyruvate + L-3-Aminoisobutanoate (R04187, EC 2.6.1.18). Catalysed by beta-alanine--pyruvate transaminase: D3M96_15060.
- D-Phenylalanine <=> Phenylpyruvate. D-Phenylalanine + H2O + Quinone <=> Phenylpyruvate + Ammonia + Hydroquinone (R01374, EC 1.4.5.1). Catalysed by D-amino-acid dehydrogenase: D3M96_00855, D3M96_09600, D3M96_12515, D3M96_16915.
- Phenylpyruvate <=> 2-Hydroxyphenylacetate. Phenylpyruvate + Oxygen <=> 2-Hydroxyphenylacetate + CO2 (R01372, EC 1.13.11.27). Catalysed by 4-hydroxyphenylpyruvate dioxygenase: hppD.
- D-Phenylalanine <=> Phenylpyruvate. D-Phenylalanine + 2-Oxoglutarate <=> Phenylpyruvate + D-Glutamate (R01582, EC 2.6.1.21). Catalysed by D-alanine transaminase: D3M96_01095.
- 2-Phenylacetamide <=> Phenylacetic acid. 2-Phenylacetamide + H2O <=> Phenylacetic acid + Ammonia (R02540, EC 3.5.1.4). Catalysed by amidase: D3M96_00725, D3M96_11010.
- Phenylacetic acid <=> Phenylacetaldehyde. Phenylacetaldehyde + NAD+ + H2O <=> Phenylacetic acid + NADH + H+ (R02536, EC 1.2.1.39). Catalysed by phenylacetaldehyde dehydrogenase: D3M96_01555.
- 2,5-Dihydroxybenzoate <=> Maleylpyruvate. 2,5-Dihydroxybenzoate + Oxygen <=> Maleylpyruvate (R02656, EC 1.13.11.4). Catalysed by gentisate 1,2-dioxygenase: D3M96_00260.
- 3-Fumarylpyruvate <=> Fumarate + Pyruvate. 3-Fumarylpyruvate + H2O <=> Fumarate + Pyruvate (R01085, EC 3.7.1.20). Catalysed by fumarylpyruvate hydrolase: D3M96_11765.
- Phenethylamine <=> Phenylacetaldehyde. Phenethylamine + H2O + Acceptor <=> Phenylacetaldehyde + Ammonia + Reduced acceptor (R02612, EC 1.4.9.2). Catalysed by aralkylamine dehydrogenase light chain: D3M96_01580; aralkylamine dehydrogenase heavy chain: D3M96_01565.
- 4-Hydroxyphenylacetaldehyde <=> 4-Hydroxyphenylacetate. 4-Hydroxyphenylacetaldehyde + NAD+ + H2O <=> 4-Hydroxyphenylacetate + NADH + H+ (R02695, EC 1.2.1.39). Catalysed by phenylacetaldehyde dehydrogenase: D3M96_01555.
- Feruloyl-CoA <=> 4-Hydroxy-3-methoxyphenyl-beta-hydroxypropanoyl-CoA. Feruloyl-CoA + H2O <=> 4-Hydroxy-3-methoxyphenyl-beta-hydroxypropanoyl-CoA (R05772, EC 4.1.2.61). Catalysed by feruloyl-CoA hydratase/lyase: D3M96_17090.
- 4-Hydroxy-3-methoxyphenyl-beta-hydroxypropanoyl-CoA <=> 4-Hydroxy-3-methoxy-benzaldehyde. 4-Hydroxy-3-methoxyphenyl-beta-hydroxypropanoyl-CoA <=> 4-Hydroxy-3-methoxy-benzaldehyde + Acetyl-CoA (R05773, EC 4.1.2.61). Catalysed by feruloyl-CoA hydratase/lyase: D3M96_17090.
- 4-Hydroxy-3-methoxy-benzaldehyde <=> Vanillate. 4-Hydroxy-3-methoxy-benzaldehyde + NAD+ + H2O <=> Vanillate + NADH + H+ (R05699, EC 1.2.1.67). Catalysed by vanillin dehydrogenase: D3M96_07100.
- Itaconate <=> Itaconyl-CoA. ATP + Itaconate + CoA <=> ADP + Orthophosphate + Itaconyl-CoA (R02404, EC 6.2.1.5). Catalysed by succinyl-CoA synthetase alpha subunit: D3M96_11800; succinyl-CoA synthetase beta subunit: D3M96_11805.
- GTP <=> Guanosine 3'-diphosphate 5'-triphosphate. ATP + GTP <=> AMP + Guanosine 3'-diphosphate 5'-triphosphate (R00429, EC 2.7.6.5). Catalysed by GTP pyrophosphokinase: D3M96_13840; GTP diphosphokinase / guanosine-3',5'-bis(diphosphate) 3'-diphosphatase: D3M96_11305.
- Guanosine 3'-diphosphate 5'-triphosphate <=> Guanosine 3',5'-bis(diphosphate). Guanosine 3'-diphosphate 5'-triphosphate + H2O <=> Guanosine 3',5'-bis(diphosphate) + Orthophosphate (R03409, EC 3.6.1.11, 3.6.1.40). Catalysed by exopolyphosphatase / guanosine-5'-triphosphate,3'-diphosphate pyrophosphatase: D3M96_05265.
- Guanosine 3',5'-bis(diphosphate) <=> GDP. Guanosine 3',5'-bis(diphosphate) + H2O <=> GDP + Diphosphate (R00336, EC 3.1.7.2). Catalysed by GTP diphosphokinase / guanosine-3',5'-bis(diphosphate) 3'-diphosphatase: D3M96_11305.
- GDP <=> GTP. GTP + Pyruvate <=> GDP + Phosphoenolpyruvate (R00430, EC 2.7.1.40). Catalysed by pyruvate kinase: pyk.
- Xanthosine 5'-phosphate <=> Xanthosine. Xanthosine 5'-phosphate + H2O <=> Xanthosine + Orthophosphate (R02719, EC 3.1.3.5). Catalysed by 5'-nucleotidase: D3M96_00210; 5'/3'-nucleotidase: surE.
- dGTP <=> dGMP. dGTP + H2O <=> dGMP + Diphosphate (R01855, EC 3.6.1.-). Catalysed by XTP/dITP diphosphohydrolase: rdgB (D3M96_10530).
- dGTP <=> Deoxyguanosine. dGTP + H2O <=> Deoxyguanosine + Triphosphate (R01856, EC 3.1.5.1). Catalysed by dGTPase: D3M96_19175.
- Deoxyguanosine <=> dGMP. dGMP + H2O <=> Deoxyguanosine + Orthophosphate (R01968, EC 3.1.3.5). Catalysed by 5'-nucleotidase: D3M96_00210; 5'/3'-nucleotidase: surE.
- GTP <=> dGTP. GTP + Formate <=> dGTP + CO2 + H2O (R11633, EC 1.1.98.6). Catalysed by ribonucleoside-triphosphate reductase (formate): D3M96_01195.
- Dihydrofolate <=> Folate. Dihydrofolate + NAD+ <=> Folate + NADH + H+ (R02235, EC 1.5.1.3). Catalysed by dihydrofolate reductase: D3M96_03610.
- Folate <=> Tetrahydrofolate. Tetrahydrofolate + 2 NAD+ <=> Folate + 2 NADH + 2 H+ (R00937, EC 1.5.1.3). Catalysed by dihydrofolate reductase: D3M96_03610.
- Tetrahydrofolate <=> 10-Formyltetrahydrofolate. 10-Formyltetrahydrofolate + H2O <=> Formate + Tetrahydrofolate (R00944, EC 3.5.1.10). Catalysed by formyltetrahydrofolate deformylase: purU (D3M96_04520).
- Folinic acid <=> 5,10-Methenyltetrahydrofolate. ATP + Folinic acid + H+ <=> ADP + Orthophosphate + 5,10-Methenyltetrahydrofolate (R02301, EC 6.3.3.2). Catalysed by 5-formyltetrahydrofolate cyclo-ligase: D3M96_01915.
- Tetrahydrofolate <=> 10-Formyltetrahydrofolate. L-Methionyl-tRNA + 10-Formyltetrahydrofolate <=> Tetrahydrofolate + N-Formylmethionyl-tRNA (R03940, EC 2.1.2.9). Catalysed by methionyl-tRNA formyltransferase: D3M96_01010.
- Tetrahydrofolate <=> 5,10-Methenyltetrahydrofolate. 5'-Phosphoribosylglycinamide + 5,10-Methenyltetrahydrofolate + H2O <=> 5'-Phosphoribosyl-N-formylglycinamide + Tetrahydrofolate (R04326, EC 2.1.2.2). Catalysed by phosphoribosylglycinamide formyltransferase 1: D3M96_08790.
- Folate <=> Tetrahydrofolate. Tetrahydrofolate + 2 NADP+ <=> Folate + 2 NADPH + 2 H+ (R00940, EC 1.5.1.3). Catalysed by dihydrofolate reductase: D3M96_03610.
- Dihydrofolate <=> Folate. Dihydrofolate + NADP+ <=> Folate + NADPH + H+ (R02236, EC 1.5.1.3). Catalysed by dihydrofolate reductase: D3M96_03610.
- L-Methionine <=> Methanethiol. O-Acetyl-L-homoserine + Methanethiol <=> L-Methionine + Acetate (R00651, EC 2.5.1.49). Catalysed by O-acetylhomoserine (thiol)-lyase: D3M96_12110, D3M96_15860.
- Thiosulfate <=> Sulfite. Thiosulfate + Cyanide ion <=> Sulfite + Thiocyanate (R01931, EC 2.8.1.1). Catalysed by thiosulfate/3-mercaptopyruvate sulfurtransferase: D3M96_06720, D3M96_15430.
- Sulfate <=> Adenylyl sulfate. ADP + Sulfate <=> Orthophosphate + Adenylyl sulfate (R00530, EC 2.7.7.5). Catalysed by sulfate adenylyltransferase (ADP) / ATP adenylyltransferase: D3M96_01730.
- Adenylyl sulfate <=> P1,P4-Bis(5'-adenosyl)tetraphosphate. Adenylyl sulfate + ATP <=> Sulfate + P1,P4-Bis(5'-adenosyl)tetraphosphate (R01618, EC 2.7.7.53). Catalysed by sulfate adenylyltransferase (ADP) / ATP adenylyltransferase: D3M96_01730.
- P1,P4-Bis(5'-adenosyl)tetraphosphate <=> ADP. P1,P4-Bis(5'-adenosyl)tetraphosphate + H2O <=> 2 ADP (R00125, EC 3.6.1.41). Catalysed by bis(5'-nucleosyl)-tetraphosphatase (symmetrical): D3M96_16830.
- AMP <=> Adenine. AMP + H2O <=> Adenine + D-Ribose 5-phosphate (R00182, EC 3.2.2.4). Catalysed by AMP nucleosidase: D3M96_00485.
- AMP <=> Adenosine. ATP + Adenosine <=> ADP + AMP (R00185, EC 2.7.1.20). Catalysed by adenosine kinase: D3M96_16760.
- Adenosine <=> Adenine. Adenosine + Orthophosphate <=> Adenine + alpha-D-Ribose 1-phosphate (R01561, EC 2.4.2.1). Catalysed by purine-nucleoside/S-methyl-5'-thioadenosine phosphorylase / adenosine deaminase: pgeF.
- AMP <=> Adenine. AMP + Diphosphate <=> Adenine + 5-Phospho-alpha-D-ribose 1-diphosphate (R00190, EC 2.4.2.7). Catalysed by adenine phosphoribosyltransferase: D3M96_17420.
